A KEGG organism pathway
Organism: Rhodococcus opacus B4 (Prokaryotes > Bacteria > Actinomycetota > Rhodococcus) (part 3 of 4)
Genes are placed on KEGG's reference pathway by orthology. The organism may not use every step.

## Further reactions
2-Phospho-D-glycerate <=> 3-Phospho-D-glycerate (R01518, EC 5.4.2.11). Catalysed by 2,3-bisphosphoglycerate-dependent phosphoglycerate mutase: gpmA (ROP_17420).
alpha-D-Glucose 6-phosphate <=> beta-D-Fructose 6-phosphate (R02740, EC 5.3.1.9). Catalysed by glucose-6-phosphate isomerase: pgi.
Toluate <=> cis-1,2-Dihydroxy-4-methylcyclohexa-3,5-diene-1-carboxylate. Toluate + Oxygen + NADPH + H+ <=> cis-1,2-Dihydroxy-4-methylcyclohexa-3,5-diene-1-carboxylate + NADP+ (R05291, EC 1.14.12.-). Catalysed by benzoate/toluate 1,2-dioxygenase subunit alpha: benA; benzoate/toluate 1,2-dioxygenase subunit beta: benB; benzoate/toluate 1,2-dioxygenase reductase component: benC.
cis-1,2-Dihydroxy-4-methylcyclohexa-3,5-diene-1-carboxylate <=> 4-Methylcatechol. cis-1,2-Dihydroxy-4-methylcyclohexa-3,5-diene-1-carboxylate + NADP+ <=> 4-Methylcatechol + CO2 + NADPH + H+ (R05293, EC 1.3.1.67). Catalysed by dihydroxycyclohexadiene carboxylate dehydrogenase: benD.
Homogentisate <=> 4-Maleylacetoacetate. Homogentisate + Oxygen <=> 4-Maleylacetoacetate (R02519, EC 1.13.11.5). Catalysed by homogentisate 1,2-dioxygenase: ROP_20230.
Benzene-1,2,4-triol <=> 2-Maleylacetate. Benzene-1,2,4-triol + Oxygen <=> 2-Maleylacetate (R03891, EC 1.13.11.37). Catalysed by hydroxyquinol 1,2-dioxygenase: ROP_42970.
Benzene-1,2,4-triol <=> 3-Hydroxy-cis,cis-muconate. Benzene-1,2,4-triol + Oxygen <=> 3-Hydroxy-cis,cis-muconate (R04061, EC 1.13.11.37). Catalysed by hydroxyquinol 1,2-dioxygenase: ROP_42970.
2,5-Dihydroxybenzoate <=> Maleylpyruvate. 2,5-Dihydroxybenzoate + Oxygen <=> Maleylpyruvate (R02656, EC 1.13.11.4). Catalysed by gentisate 1,2-dioxygenase: ROP_15440.
Maleylpyruvate <=> 3-Fumarylpyruvate (R03868, EC 5.2.1.4). Catalysed by maleylpyruvate isomerase: ROP_15420, ROP_34010.
3-Fumarylpyruvate <=> Fumarate + Pyruvate. 3-Fumarylpyruvate + H2O <=> Fumarate + Pyruvate (R01085, EC 3.7.1.5). Catalysed by acylpyruvate hydrolase: ROP_15430, ROP_31010.
3,4-Dihydroxybenzoate <=> 3-Carboxy-cis,cis-muconate. 3,4-Dihydroxybenzoate + Oxygen <=> 3-Carboxy-cis,cis-muconate (R01631, EC 1.13.11.3). Catalysed by protocatechuate 3,4-dioxygenase, alpha subunit: pcaG (ROP_10520); protocatechuate 3,4-dioxygenase, beta subunit: pcaH (ROP_10510).
4-Nitrophenol <=> 4-Nitrocatechol. 4-Nitrophenol + Oxygen + NADH + H+ <=> 4-Nitrocatechol + NAD+ + H2O (R03023, EC 1.14.13.29). Catalysed by 4-nitrophenol 2-monooxygenase: nphA1 (ROP_37410).
4-Hydroxybenzoate <=> 3,4-Dihydroxybenzoate. 4-Hydroxybenzoate + Oxygen + NADPH + H+ <=> 3,4-Dihydroxybenzoate + NADP+ + H2O (R01298, EC 1.14.13.2). Catalysed by p-hydroxybenzoate 3-monooxygenase: pobA (ROP_22630).
3-Hydroxybenzoate <=> 2,5-Dihydroxybenzoate. 3-Hydroxybenzoate + Oxygen + NADH + H+ <=> 2,5-Dihydroxybenzoate + NAD+ + H2O (R02589, EC 1.14.13.24). Catalysed by 3-hydroxybenzoate 6-monooxygenase: ROP_15470.
Benzoate <=> (1R,6S)-1,6-Dihydroxycyclohexa-2,4-diene-1-carboxylate. Benzoate + NADPH + H+ + Oxygen <=> (1R,6S)-1,6-Dihydroxycyclohexa-2,4-diene-1-carboxylate + NADP+ (R05622, EC 1.14.12.10). Catalysed by benzoate/toluate 1,2-dioxygenase subunit alpha: benA; benzoate/toluate 1,2-dioxygenase subunit beta: benB; benzoate/toluate 1,2-dioxygenase reductase component: benC.
2,3-Dihydroxytoluene <=> 2-Hydroxy-6-keto-2,4-heptadienoate. 2,3-Dihydroxytoluene + Oxygen <=> 2-Hydroxy-6-keto-2,4-heptadienoate (R04089, EC 1.13.11.2). Catalysed by catechol 2,3-dioxygenase: ROP_pROB02-01870.
Formaldehyde <=> Formate. Formaldehyde + NAD+ + H2O <=> Formate + NADH + H+ (R00604, EC 1.2.1.46). Catalysed by glutathione-independent formaldehyde dehydrogenase: fdhA (ROP_70780).
Formaldehyde <=> Formate. 2 Formaldehyde + H2O <=> Formate + Methanol (R00614, EC 1.2.98.1). Catalysed by formaldehyde dismutase / methanol dehydrogenase: ROP_61160.
S-(Hydroxymethyl)glutathione <=> S-Formylglutathione. S-(Hydroxymethyl)glutathione + NAD+ <=> S-Formylglutathione + NADH + H+ (R06983, EC 1.1.1.284). Catalysed by S-(hydroxymethyl)glutathione dehydrogenase / alcohol dehydrogenase: ROP_01120, ROP_09280, ROP_30230, ROP_pROB02-01230.
Methylamine <=> N-Methyl-L-glutamate. Methylamine + L-Glutamate <=> Ammonia + N-Methyl-L-glutamate (R01586, EC 2.1.1.21). Catalysed by methylamine---glutamate N-methyltransferase subunit A: ROP_25420; methylamine---glutamate N-methyltransferase subunit B: ROP_25410; methylamine---glutamate N-methyltransferase subunit C: ROP_25400.
2,6-Dihydroxypyridine <=> 2,3,6-Trihydroxypyridine. 2,6-Dihydroxypyridine + Oxygen + NADH + H+ <=> 2,3,6-Trihydroxypyridine + NAD+ + H2O (R04130, EC 1.14.13.10). Catalysed by 2,6-dihydroxypyridine 3-monooxygenase: ROP_27430.
Coenzyme F420 <=> Reduced coenzyme F420. Coenzyme F420 + Hydrogen <=> Reduced coenzyme F420 (R03025, EC 1.12.98.1). Catalysed by coenzyme F420 hydrogenase subunit beta: ROP_54820.
D-Gluconic acid <=> 6-Phospho-D-gluconate. ATP + D-Gluconic acid <=> ADP + 6-Phospho-D-gluconate (R01737, EC 2.7.1.12). Catalysed by gluconokinase: gntK (ROP_20760), gntK (ROP_28420).
L-Aspartate 4-semialdehyde <=> (2S,4S)-4-Hydroxy-2,3,4,5-tetrahydrodipicolinate. L-Aspartate 4-semialdehyde + Pyruvate <=> (2S,4S)-4-Hydroxy-2,3,4,5-tetrahydrodipicolinate + H2O (R10147, EC 4.3.3.7). Catalysed by 4-hydroxy-tetrahydrodipicolinate synthase: dapA (ROP_02430), ROP_05400, ROP_23880, ROP_26920, dapA (ROP_67330).
Ectoine <=> 5-Hydroxyectoine. Ectoine + 2-Oxoglutarate + Oxygen <=> 5-Hydroxyectoine + Succinate + CO2 (R08050, EC 1.14.11.55). Catalysed by ectoine hydroxylase: ectD (ROP_44930), ectD (ROP_50010).
2-Oxohept-3-enedioate <=> 2,4-Dihydroxyhept-2-enedioate. 2-Oxohept-3-enedioate + H2O <=> 2,4-Dihydroxyhept-2-enedioate (R04132, EC 4.2.1.-). Catalysed by 2-oxo-hept-3-ene-1,7-dioate hydratase: hpaH (ROP_71660).
Pimeloyl-CoA <=> 6-Carboxyhex-2-enoyl-CoA. Pimeloyl-CoA + NAD+ <=> 6-Carboxyhex-2-enoyl-CoA + NADH + H+ (R05311, EC 1.3.1.62). Catalysed by pimeloyl-CoA dehydrogenase large subunit: ROP_15910; pimeloyl-CoA dehydrogenase small subunit: ROP_15900.
3-Hydroxypimeloyl-CoA <=> 3-Oxopimeloyl-CoA. 3-Hydroxypimeloyl-CoA + NAD+ <=> 3-Oxopimeloyl-CoA + NADH + H+ (R05305, EC 1.1.1.35). Catalysed by 3-hydroxyacyl-CoA dehydrogenase / enoyl-CoA hydratase / 3-hydroxybutyryl-CoA epimerase: fadB; 3-hydroxyacyl-CoA dehydrogenase: fadB.
3-Oxopimeloyl-CoA <=> Glutaryl-CoA. 3-Oxopimeloyl-CoA + CoA <=> Glutaryl-CoA + Acetyl-CoA (R05586, EC 2.3.1.16). Catalysed by acetyl-CoA acyltransferase: ROP_45440, ROP_46510, ROP_47770, ROP_58770, ROP_pROB02-01400, ROP_20070, ROP_24630, ROP_26220, ROP_38200, ROP_45830, ROP_51260, fadA, ROP_pROB02-01010.
Dimethylamine <=> Methylamine. Dimethylamine + H2O + Electron-transferring flavoprotein <=> Methylamine + Formaldehyde + Reduced electron-transferring flavoprotein (R01588, EC 1.5.8.1). Catalysed by dimethylamine/trimethylamine dehydrogenase: ROP_14630, ROP_27330.
Trimethylamine <=> Dimethylamine. Trimethylamine + H2O + Electron-transferring flavoprotein <=> Dimethylamine + Formaldehyde + Reduced electron-transferring flavoprotein (R02511, EC 1.5.8.2). Catalysed by dimethylamine/trimethylamine dehydrogenase: ROP_14630, ROP_27330.
Xanthine <=> Urate. Xanthine + NAD+ + H2O <=> Urate + NADH + H+ (R02103, EC 1.17.1.4). Catalysed by xanthine dehydrogenase YagR molybdenum-binding subunit: ROP_02520; xanthine dehydrogenase YagS FAD-binding subunit: ROP_02510; xanthine dehydrogenase YagT iron-sulfur-binding subunit: ROP_02500.
Urate <=> 5-Hydroxyisourate. Urate + Oxygen + H2O <=> 5-Hydroxyisourate + Hydrogen peroxide (R02106, EC 1.7.3.3). Catalysed by urate oxidase: ROP_12690, ROP_44290.
5-Hydroxyisourate <=> 5-Hydroxy-2-oxo-4-ureido-2,5-dihydro-1H-imidazole-5-carboxylate. 5-Hydroxyisourate + H2O <=> 5-Hydroxy-2-oxo-4-ureido-2,5-dihydro-1H-imidazole-5-carboxylate (R06601, EC 3.5.2.17). Catalysed by 5-hydroxyisourate hydrolase: ROP_12680, ROP_44300.
5-Hydroxy-2-oxo-4-ureido-2,5-dihydro-1H-imidazole-5-carboxylate <=> (S)-Allantoin. 5-Hydroxy-2-oxo-4-ureido-2,5-dihydro-1H-imidazole-5-carboxylate <=> (S)-Allantoin + CO2 (R06604, EC 4.1.1.97). Catalysed by 2-oxo-4-hydroxy-4-carboxy-5-ureidoimidazoline decarboxylase: ROP_12670, ROP_44310.
(S)-Allantoin <=> Allantoate. (S)-Allantoin + H2O <=> Allantoate (R02425, EC 3.5.2.5). Catalysed by allantoinase: ROP_22950; allantoinase: ROP_44350.
Allantoate <=> (S)-Ureidoglycolate + Urea. Allantoate + H2O <=> (S)-Ureidoglycolate + Urea (R02422, EC 3.5.3.4). Catalysed by allantoicase: ROP_22970, ROP_44360.
Urea <=> HCO3- + Ammonia. Urea + 2 H2O <=> HCO3- + 2 Ammonia (R13420, EC 3.5.1.5). Catalysed by urease subunit alpha: ureC (ROP_57400); urease subunit beta: ureB (ROP_57390); urease subunit gamma: ureA (ROP_57380).
Ammonia <=> L-Glutamine. ATP + L-Glutamate + Ammonia <=> ADP + Orthophosphate + L-Glutamine (R00253, EC 6.3.1.2). Catalysed by glutamine synthetase: glnA (ROP_08840), glnA (ROP_08930), ROP_14190, ROP_25430, ROP_30240, glnN (ROP_36750).
(S)-Allantoin <=> (R)(-)-Allantoin (R03925, EC 5.1.99.3). Catalysed by allantoin racemase: ROP_22930, hyuE (ROP_44320), ROP_56220.
1,3,7-Trimethyluric acid <=> 3,6,8-Trimethylallantoin. 1,3,7-Trimethyluric acid + Oxygen + 2 H2O <=> 3,6,8-Trimethylallantoin + CO2 + Hydrogen peroxide (R07981, EC 1.7.3.3). Catalysed by urate oxidase: ROP_12690, ROP_44290.
Acrylic acid <=> Propenoyl-CoA. Acetyl-CoA + Acrylic acid <=> Acetate + Propenoyl-CoA (R05509, EC 2.8.3.12). Catalysed by glutaconate CoA-transferase, subunit A: catI (ROP_42580), ROP_pROB02-01460; glutaconate CoA-transferase, subunit B: catJ (ROP_42590), ROP_pROB02-01470.
Acrylic acid <=> Acrylamide. Acrylic acid + Ammonia <=> Acrylamide + H2O (R05551, EC 3.5.1.4). Catalysed by amidase: ROP_09580, ROP_32890, ROP_37880, ROP_38890, ROP_43220, ROP_48950, ROP_60870.
3'-Phosphoadenylyl sulfate <=> Adenylyl sulfate. 3'-Phosphoadenylyl sulfate + H2O <=> Adenylyl sulfate + Orthophosphate (R00508, EC 3.1.3.7). Catalysed by 3'(2'), 5'-bisphosphate nucleotidase: cysQ (ROP_12220); bifunctional oligoribonuclease and PAP phosphatase NrnA: ROP_66860.
Sulfite <=> Sulfate. Sulfite + Oxygen + H2O <=> Sulfate + Hydrogen peroxide (R00533, EC 1.8.3.1). Catalysed by sulfite oxidase: ROP_00420.
O-Succinyl-L-homoserine + Hydrogen sulfide <=> L-Homocysteine + Succinate (R01288, EC 2.5.1.48, 2.5.1.-). Catalysed by cystathionine gamma-synthase: metB (ROP_59060); O-succinylhomoserine sulfhydrylase: metZ (ROP_19520).
3-Oxoadipate <=> 2-Maleylacetate. 3-Oxoadipate + NAD+ <=> 2-Maleylacetate + NADH + H+ (R02988, EC 1.3.1.32). Catalysed by maleylacetate reductase: macA (ROP_42960).
3-Oxoadipate <=> 2-Maleylacetate. 3-Oxoadipate + NADP+ <=> 2-Maleylacetate + NADPH + H+ (R02989, EC 1.3.1.32). Catalysed by maleylacetate reductase: macA.
Methanethiol <=> Dimethyl sulfide. S-Adenosyl-L-methionine + Methanethiol <=> S-Adenosyl-L-homocysteine + Dimethyl sulfide (R11546, EC 2.1.1.334). Catalysed by methanethiol S-methyltransferase: ROP_13470.
Thiosulfate <=> Sulfite. Thiosulfate + Cyanide ion <=> Sulfite + Thiocyanate (R01931, EC 2.8.1.1). Catalysed by thiosulfate/3-mercaptopyruvate sulfurtransferase: ROP_30000, ROP_49380, ROP_54660, ROP_63480.
Parapyruvate <=> Pyruvate. Parapyruvate <=> 2 Pyruvate (R00008, EC 4.1.3.17). Catalysed by 4-hydroxy-4-methyl-2-oxoglutarate aldolase: ROP_28310.
D-Glucose 1-phosphate <=> UDP-glucose. UTP + D-Glucose 1-phosphate <=> Diphosphate + UDP-glucose (R00289, EC 2.7.7.9). Catalysed by UTP--glucose-1-phosphate uridylyltransferase: galU (ROP_56970).
UDP-glucose <=> UDP-glucuronate. UDP-glucose + H2O + 2 NAD+ <=> UDP-glucuronate + 2 NADH + 2 H+ (R00286, EC 1.1.1.22). Catalysed by UDPglucose 6-dehydrogenase: udg (ROP_55130), udg (ROP_55250), udg (ROP_pKNR-00780).
4-Carboxy-4-hydroxy-2-oxoadipate <=> Pyruvate + Oxaloacetate. 4-Carboxy-4-hydroxy-2-oxoadipate <=> Oxaloacetate + Pyruvate (R00350, EC 4.1.3.17). Catalysed by 4-hydroxy-4-methyl-2-oxoglutarate aldolase: ROP_28310.
O-Phospho-L-serine <=> L-Serine. O-Phospho-L-serine + H2O <=> L-Serine + Orthophosphate (R00582, EC 3.1.3.3). Catalysed by phosphoserine phosphatase: serB (ROP_65000).
Ethanol <=> Acetaldehyde. Ethanol + NADP+ <=> Acetaldehyde + NADPH + H+ (R00746, EC 1.1.1.2). Catalysed by alcohol dehydrogenase (NADP+): ROP_18380, ROP_29450.
Ethanol <=> Acetaldehyde. Ethanol + NAD+ <=> Acetaldehyde + NADH + H+ (R00754, EC 1.1.1.1). Catalysed by alcohol dehydrogenase: adh (ROP_33600); S-(hydroxymethyl)glutathione dehydrogenase / alcohol dehydrogenase: ROP_01120, ROP_09280, ROP_30230, ROP_pROB02-01230; alcohol dehydrogenase, propanol-preferring: ROP_18670, ROP_46300, adh (ROP_48490).
D-Fructose 1-phosphate <=> Glycerone phosphate. D-Fructose 1-phosphate <=> Glycerone phosphate + D-Glyceraldehyde (R02568, EC 4.1.2.13). Catalysed by fructose-bisphosphate aldolase, class II: ROP_29620, fbaA.
alpha-D-Glucose <=> beta-D-Glucose (R01602, EC 5.1.3.3). Catalysed by aldose 1-epimerase: ROP_50570.
D-Glucono-1,5-lactone <=> D-Gluconic acid. D-Glucono-1,5-lactone + H2O <=> D-Gluconic acid (R01519, EC 3.1.1.17). Catalysed by gluconolactonase: ROP_31330.
beta-D-Glucose <=> beta-D-Glucose 6-phosphate. ATP + beta-D-Glucose <=> ADP + beta-D-Glucose 6-phosphate (R01600, EC 2.7.1.2). Catalysed by glucokinase: glk (ROP_08440), glk (ROP_10750), glk (ROP_41910), ROP_52350.
beta-D-Glucose <=> beta-D-Glucose 6-phosphate. Polyphosphate + beta-D-Glucose <=> Polyphosphate + beta-D-Glucose 6-phosphate (R02187, EC 2.7.1.63). Catalysed by polyphosphate glucokinase: ppgK (ROP_68090).
alpha-D-Glucose <=> alpha-D-Glucose 6-phosphate. ATP + alpha-D-Glucose <=> ADP + alpha-D-Glucose 6-phosphate (R01786, EC 2.7.1.2). Catalysed by glucokinase: glk, ROP_52350.
alpha-D-Glucose <=> alpha-D-Glucose 6-phosphate. Polyphosphate + alpha-D-Glucose <=> Polyphosphate + alpha-D-Glucose 6-phosphate (R02189, EC 2.7.1.63). Catalysed by polyphosphate glucokinase: ppgK.
D-Glucose 1-phosphate <=> alpha-D-Glucose 6-phosphate (R00959, EC 5.4.2.2). Catalysed by phosphoglucomutase: pgm (ROP_64700).
Butanal <=> Butanoyl-CoA. Butanal + CoA + NAD+ <=> Butanoyl-CoA + NADH + H+ (R01172, EC 1.2.1.10). Catalysed by acetaldehyde dehydrogenase: cmtH, ROP_37350, ROP_44490, ROP_54060, ROP_58610, ROP_pROB02-02250.
myo-Inositol <=> 2,4,6/3,5-Pentahydroxycyclohexanone. myo-Inositol + NAD+ <=> 2,4,6/3,5-Pentahydroxycyclohexanone + NADH + H+ (R01183, EC 1.1.1.18). Catalysed by myo-inositol 2-dehydrogenase / D-chiro-inositol 1-dehydrogenase: idh (ROP_05130), idh (ROP_05170), idh (ROP_10710), idh (ROP_37550), ROP_53120.
2,4,6/3,5-Pentahydroxycyclohexanone <=> 3D-3,5/4-Trihydroxycyclohexane-1,2-dione. 2,4,6/3,5-Pentahydroxycyclohexanone <=> 3D-3,5/4-Trihydroxycyclohexane-1,2-dione + H2O (R02782, EC 4.2.1.44). Catalysed by inosose dehydratase: ROP_05180, iolE (ROP_10700), ROP_10800.
3D-3,5/4-Trihydroxycyclohexane-1,2-dione <=> 5-Deoxy-D-glucuronate. 3D-3,5/4-Trihydroxycyclohexane-1,2-dione + H2O <=> 5-Deoxy-D-glucuronate (R08603, EC 3.7.1.22). Catalysed by 3D-(3,5/4)-trihydroxycyclohexane-1,2-dione acylhydrolase (decyclizing): ROP_05090, iolD (ROP_10690).
5-Deoxy-D-glucuronate <=> 2-Deoxy-5-keto-D-gluconic acid (R08503, EC 5.3.1.30). Catalysed by 5-deoxy-glucuronate isomerase: iolB (ROP_10680).
2-Deoxy-5-keto-D-gluconic acid <=> 2-Deoxy-5-keto-D-gluconic acid 6-phosphate. 2-Deoxy-5-keto-D-gluconic acid + ATP <=> 2-Deoxy-5-keto-D-gluconic acid 6-phosphate + ADP (R05661, EC 2.7.1.92). Catalysed by 5-dehydro-2-deoxygluconokinase: iolC (ROP_10660).
4-Methoxybenzoate <=> 4-Hydroxybenzoate. 4-Methoxybenzoate + Reduced acceptor + Oxygen <=> 4-Hydroxybenzoate + Formaldehyde + Acceptor + H2O (R01306, EC 1.14.99.15). Catalysed by 4-methoxybenzoate monooxygenase (O-demethylating): ROP_26710, ROP_33150.
Benzoyl phosphate <=> Benzoate. Benzoyl phosphate + H2O <=> Benzoate + Orthophosphate (R01421, EC 3.6.1.7). Catalysed by acylphosphatase: acyP (ROP_65790).
Cholesterol <=> Cholest-4-en-3-one. Cholesterol + Oxygen <=> Cholest-4-en-3-one + Hydrogen peroxide (R01459, EC 1.1.3.6). Catalysed by cholesterol oxidase: ROP_42140, ROP_62610.
Cholest-4-en-3-one <=> Delta4-Dafachronic acid. Cholest-4-en-3-one + 6 Reduced ferredoxin + 6 H+ + 3 Oxygen <=> Delta4-Dafachronic acid + 6 Oxidized ferredoxin + 4 H2O (R11357, EC 1.14.15.29). Catalysed by cholest-4-en-3-one 26-monooxygenase: ROP_47660, ROP_47780.
Delta4-Dafachronic acid <=> (25S)-3-Oxocholest-4-en-26-oyl-CoA. ATP + Delta4-Dafachronic acid + CoA <=> AMP + Diphosphate + (25S)-3-Oxocholest-4-en-26-oyl-CoA (R10770, EC 6.2.1.42). Catalysed by 3-oxocholest-4-en-26-oate---CoA ligase: fadD (ROP_47740), fadD19 (ROP_47880).
(25S)-3-Oxocholest-4-en-26-oyl-CoA <=> 3-Oxocholest-4,24-dien-26-oyl-CoA. (25S)-3-Oxocholest-4-en-26-oyl-CoA + Acceptor <=> 3-Oxocholest-4,24-dien-26-oyl-CoA + Reduced acceptor (R13463, EC 1.3.99.-). Catalysed by 3-oxocholest-4-en-26-oyl-CoA dehydrogenase alpha subunit: ROP_47920, ROP_58870; 3-oxocholest-4-en-26-oyl-CoA dehydrogenase beta subunit: ROP_47910, ROP_58890.
Cholest-4-en-3-one <=> (25R)-3-Oxocholest-4-en-26-oate. Cholest-4-en-3-one + 6 Reduced [2Fe-2S] ferredoxin + 3 Oxygen <=> (25R)-3-Oxocholest-4-en-26-oate + 6 Oxidized [2Fe-2S] ferredoxin + 4 H2O (R11361, EC 1.14.15.28). Catalysed by cholest-4-en-3-one 26-monooxygenase: ROP_45330.
(25R)-3-Oxocholest-4-en-26-oate <=> (25R)-3-Oxocholest-4-en-26-oyl-CoA. (25R)-3-Oxocholest-4-en-26-oate + ATP + CoA <=> (25R)-3-Oxocholest-4-en-26-oyl-CoA + AMP + Diphosphate (R13461, EC 6.2.1.42). Catalysed by 3-oxocholest-4-en-26-oate---CoA ligase: fadD, fadD19.
Pyridoxamine <=> Pyridoxal. Pyridoxamine + H2O + Oxygen <=> Pyridoxal + Ammonia + Hydrogen peroxide (R01710, EC 1.4.3.5). Catalysed by pyridoxamine 5'-phosphate oxidase: pdxH (ROP_50550), ROP_57490.
Pyridoxine <=> Pyridoxal. Pyridoxine + Oxygen <=> Pyridoxal + Hydrogen peroxide (R01711, EC 1.4.3.5). Catalysed by pyridoxamine 5'-phosphate oxidase: pdxH, ROP_57490.
L-Homoserine <=> O-Phospho-L-homoserine. ATP + L-Homoserine <=> ADP + O-Phospho-L-homoserine (R01771, EC 2.7.1.39). Catalysed by homoserine kinase: thrB (ROP_11960).
O-Phospho-L-homoserine <=> L-Threonine. O-Phospho-L-homoserine + H2O <=> L-Threonine + Orthophosphate (R01466, EC 4.2.3.1). Catalysed by threonine synthase: thrC (ROP_11970).
L-Homoserine <=> L-Aspartate 4-semialdehyde. L-Homoserine + NAD+ <=> L-Aspartate 4-semialdehyde + NADH + H+ (R01773, EC 1.1.1.3). Catalysed by homoserine dehydrogenase: hom (ROP_11980).
L-Homoserine <=> L-Aspartate 4-semialdehyde. L-Homoserine + NADP+ <=> L-Aspartate 4-semialdehyde + NADPH + H+ (R01775, EC 1.1.1.3). Catalysed by homoserine dehydrogenase: hom.
L-Homoserine <=> O-Succinyl-L-homoserine. Succinyl-CoA + L-Homoserine <=> CoA + O-Succinyl-L-homoserine (R01777, EC 2.3.1.46). Catalysed by homoserine O-acetyltransferase/O-succinyltransferase: metX (ROP_62950).
Androstenedione <=> Androsta-1,4-diene-3,17-dione. Androstenedione + Acceptor <=> Androsta-1,4-diene-3,17-dione + Reduced acceptor (R09884, EC 1.3.99.4). Catalysed by 3-oxosteroid 1-dehydrogenase: ROP_22100, kstD3 (ROP_44470), ROP_58590, kstD1 (ROP_58750).
Androsta-1,4-diene-3,17-dione <=> 9alpha-Hydroxyandrosta-1,4-diene-3,17-dione. Androsta-1,4-diene-3,17-dione + 2 Reduced ferredoxin + 2 H+ + Oxygen <=> 9alpha-Hydroxyandrosta-1,4-diene-3,17-dione + 2 Oxidized ferredoxin + H2O (R09860, EC 1.14.15.30). Catalysed by 3-ketosteroid 9alpha-monooxygenase subunit A: kshA (ROP_22170), kshA (ROP_44530), kshA2 (ROP_58730); 3-ketosteroid 9alpha-monooxygenase subunit B: kshB (ROP_58950), kshB (ROP_61150).
3-Hydroxy-9,10-secoandrosta-1,3,5(10)-triene-9,17-dione <=> 3,4-Dihydroxy-9,10-secoandrosta-1,3,5(10)-triene-9,17-dione. 3-Hydroxy-9,10-secoandrosta-1,3,5(10)-triene-9,17-dione + Reduced FMN + Oxygen <=> 3,4-Dihydroxy-9,10-secoandrosta-1,3,5(10)-triene-9,17-dione + FMN + H2O (R09819, EC 1.14.14.12). Catalysed by 3-hydroxy-9,10-secoandrosta-1,3,5(10)-triene-9,17-dione monooxygenase: ROP_22160, ROP_44540, ROP_46250, ROP_51300, ROP_58630, ROP_58740.
3,4-Dihydroxy-9,10-secoandrosta-1,3,5(10)-triene-9,17-dione <=> 3-Hydroxy-5,9,17-trioxo-4,5:9,10-disecoandrosta-1(10),2-dien-4-oate. 3,4-Dihydroxy-9,10-secoandrosta-1,3,5(10)-triene-9,17-dione + Oxygen <=> 3-Hydroxy-5,9,17-trioxo-4,5:9,10-disecoandrosta-1(10),2-dien-4-oate (R04597, EC 1.13.11.25). Catalysed by 3,4-dihydroxy-9,10-secoandrosta-1,3,5(10)-triene-9,17-dione 4,5-dioxygenase: ROP_22150, ROP_44560, ROP_58640.
Links 3-Hydroxy-5,9,17-trioxo-4,5:9,10-disecoandrosta-1(10),2-dien-4-oate and 3-[(3aS,4S,7aS)-7a-Methyl-1,5-dioxo-octahydro-1H-inden-4-yl]propanoate. 3-Hydroxy-5,9,17-trioxo-4,5:9,10-disecoandrosta-1(10),2-dien-4-oate + H2O <=> 3-[(3aS,4S,7aS)-7a-Methyl-1,5-dioxo-octahydro-1H-inden-4-yl]propanoate + (2Z,4Z)-2-Hydroxyhexa-2,4-dienoate (R09883, EC 3.7.1.17). Catalysed by 4,5:9,10-diseco-3-hydroxy-5,9,17-trioxoandrosta-1(10),2-diene-4-oate hydrolase: ROP_44550.
3-[(3aS,4S,7aS)-7a-Methyl-1,5-dioxo-octahydro-1H-inden-4-yl]propanoate <=> 3-[(3aS,4S,7aS)-7a-Methyl-1,5-dioxo-octahydro-1H-inden-4-yl]propanoyl-CoA. ATP + 3-[(3aS,4S,7aS)-7a-Methyl-1,5-dioxo-octahydro-1H-inden-4-yl]propanoate + CoA <=> AMP + Diphosphate + 3-[(3aS,4S,7aS)-7a-Methyl-1,5-dioxo-octahydro-1H-inden-4-yl]propanoyl-CoA (R10769, EC 6.2.1.41). Catalysed by HIP---CoA ligase: ROP_45400.
3-[(3aS,4S,7aS)-7a-Methyl-1,5-dioxo-octahydro-1H-inden-4-yl]propanoyl-CoA <=> 3-[(3aS,4S,5R,7aS)-5-Hydroxy-7a-methyl-1-oxooctahydro-1H-inden-4-yl]propanoyl-CoA (R13475, EC 1.1.-.-). Catalysed by hydroxylacyl dehydrogenase: ROP_45420.
2-Dehydro-3-deoxy-L-rhamnonate <=> 2,4-Diketo-3-deoxy-L-fuconate. 2-Dehydro-3-deoxy-L-rhamnonate + NAD+ <=> 2,4-Diketo-3-deoxy-L-fuconate + NADH + H+ (R11339, EC 1.1.1.401). Catalysed by 2-dehydro-3-deoxy-L-rhamnonate dehydrogenase (NAD+): ROP_15410.
2,4-Diketo-3-deoxy-L-fuconate <=> (S)-Lactate. 2,4-Diketo-3-deoxy-L-fuconate + H2O <=> (S)-Lactate + Pyruvate (R10691, EC 3.7.1.26). Catalysed by 2,4-didehydro-3-deoxy-L-rhamnonate hydrolase: ROP_27320.
D-Mannonate <=> D-Fructuronate. D-Mannonate + NAD+ <=> D-Fructuronate + NADH + H+ (R02454, EC 1.1.1.57). Catalysed by fructuronate reductase: ROP_24050.
(-)-trans-Carveol <=> (-)-Carvone. (-)-trans-Carveol + NADP+ <=> (-)-Carvone + NADPH + H+ (R03114, EC 1.1.1.243). Catalysed by (-)-trans-carveol dehydrogenase: limC (ROP_46670).
(4R,7R)-4-Isopropenyl-7-methyl-2-oxo-oxepanone <=> (3R)-6-Hydroxy-3-isopropenyl-heptanoate. (4R,7R)-4-Isopropenyl-7-methyl-2-oxo-oxepanone + H2O <=> (3R)-6-Hydroxy-3-isopropenyl-heptanoate (R06390, EC 3.1.1.83). Catalysed by epsilon-lactone hydrolase: ROP_60660.
epsilon-Caprolactone <=> 6-Hydroxyhexanoic acid. epsilon-Caprolactone + H2O <=> 6-Hydroxyhexanoic acid (R03751, EC 3.1.1.17, 3.1.1.83). Catalysed by gluconolactonase: ROP_31330; epsilon-lactone hydrolase: ROP_60660.
4-Hydroxyphenylacetate <=> 3,4-Dihydroxyphenylacetate. 4-Hydroxyphenylacetate + Oxygen + NADH + H+ <=> 3,4-Dihydroxyphenylacetate + NAD+ + H2O (R02698, EC 1.14.14.9). Catalysed by 4-hydroxyphenylacetate 3-monooxygenase: ROP_14550, ROP_20940, ROP_22410, nphA1, hpaB (ROP_pROB02-01900); flavin reductase (NADH): hpaC (ROP_25720).
N-Succinyl-LL-2,6-diaminoheptanedioate <=> LL-2,6-Diaminoheptanedioate. N-Succinyl-LL-2,6-diaminoheptanedioate + H2O <=> Succinate + LL-2,6-Diaminoheptanedioate (R02734, EC 3.5.1.18). Catalysed by succinyl-diaminopimelate desuccinylase: dapE (ROP_60240).
LL-2,6-Diaminoheptanedioate <=> meso-2,6-Diaminoheptanedioate (R02735, EC 5.1.1.7). Catalysed by diaminopimelate epimerase: dapF (ROP_67630).
meso-2,6-Diaminoheptanedioate <=> L-Lysine. meso-2,6-Diaminoheptanedioate <=> L-Lysine + CO2 (R00451, EC 4.1.1.20). Catalysed by diaminopimelate decarboxylase: lysA (ROP_11990).
D-Fructose <=> D-Fructose 1-phosphate. Protein N(pi)-phospho-L-histidine + D-Fructose <=> Protein histidine + D-Fructose 1-phosphate (R03232, EC 2.7.1.202). Catalysed by fructose PTS system EIIBC or EIIC component: ROP_67680.
2-Carboxy-2,5-dihydro-5-oxofuran-2-acetate <=> 3-Carboxy-cis,cis-muconate (R03307, EC 5.5.1.2). Catalysed by 3-carboxy-cis,cis-muconate cycloisomerase: pcaB (ROP_10530).
2-Carboxy-2,5-dihydro-5-oxofuran-2-acetate <=> 2-Oxo-2,3-dihydrofuran-5-acetate. 2-Carboxy-2,5-dihydro-5-oxofuran-2-acetate <=> 2-Oxo-2,3-dihydrofuran-5-acetate + CO2 (R03470, EC 4.1.1.44). Catalysed by 4-carboxymuconolactone decarboxylase: ROP_22740, ROP_47580; 3-oxoadipate enol-lactonase / 4-carboxymuconolactone decarboxylase: pcaL.
D-Allose 6-phosphate <=> D-Allulose 6-phosphate (R09030, EC 5.3.1.6). Catalysed by ribose 5-phosphate isomerase B: rpiB.
3-Hydroxy-3-(4-methylpent-3-en-1-yl)glutaryl-CoA <=> 7-Methyl-3-oxo-6-octenoyl-CoA. 3-Hydroxy-3-(4-methylpent-3-en-1-yl)glutaryl-CoA <=> 7-Methyl-3-oxo-6-octenoyl-CoA + Acetate (R08090, EC 4.1.3.4). Catalysed by hydroxymethylglutaryl-CoA lyase: hmgL (ROP_45850), ROP_49950, ROP_51390.
7-Methyl-3-oxo-6-octenoyl-CoA <=> 5-Methylhex-4-enoyl-CoA + Acetyl-CoA. 7-Methyl-3-oxo-6-octenoyl-CoA + CoA <=> 5-Methylhex-4-enoyl-CoA + Acetyl-CoA (R08091, EC 2.3.1.16). Catalysed by acetyl-CoA acyltransferase: ROP_45440, ROP_46510, ROP_47770, ROP_58770, ROP_pROB02-01400, ROP_20070, ROP_24630, ROP_26220, ROP_38200, ROP_45830, ROP_51260, fadA, ROP_pROB02-01010.
(2E)-5-Methylhexa-2,4-dienoyl-CoA <=> 3-Hydroxy-5-methylhex-4-enoyl-CoA. (2E)-5-Methylhexa-2,4-dienoyl-CoA + H2O <=> 3-Hydroxy-5-methylhex-4-enoyl-CoA (R08093, EC 4.2.1.17). Catalysed by enoyl-CoA hydratase: echA, ROP_65060; 3-hydroxyacyl-CoA dehydrogenase / enoyl-CoA hydratase / 3-hydroxybutyryl-CoA epimerase: fadB.
3-Hydroxy-5-methylhex-4-enoyl-CoA <=> 5-Methyl-3-oxo-4-hexenoyl-CoA. 3-Hydroxy-5-methylhex-4-enoyl-CoA + NAD+ <=> 5-Methyl-3-oxo-4-hexenoyl-CoA + NADH + H+ (R08094, EC 1.1.1.35). Catalysed by 3-hydroxyacyl-CoA dehydrogenase / enoyl-CoA hydratase / 3-hydroxybutyryl-CoA epimerase: fadB.
5-Methyl-3-oxo-4-hexenoyl-CoA <=> 3-Methylcrotonyl-CoA. 5-Methyl-3-oxo-4-hexenoyl-CoA + CoA <=> 3-Methylcrotonyl-CoA + Acetyl-CoA (R08095, EC 2.3.1.16). Catalysed by acetyl-CoA acyltransferase: ROP_45440, ROP_46510, ROP_47770, ROP_58770, ROP_pROB02-01400, ROP_20070, ROP_24630, ROP_26220, ROP_38200, ROP_45830, ROP_51260, fadA, ROP_pROB02-01010.
2-Chloromaleylacetate <=> 2-Maleylacetate. 2-Chloromaleylacetate + NADH <=> 2-Maleylacetate + NAD+ + Cl- (R05355, EC 1.3.1.32). Catalysed by maleylacetate reductase: macA.
O-Phospho-L-serine <=> 3-Phosphonooxypyruvate. O-Phospho-L-serine + 2-Oxoglutarate <=> 3-Phosphonooxypyruvate + L-Glutamate (R04173, EC 2.6.1.52). Catalysed by phosphoserine aminotransferase: serC (ROP_50530).
2,3,4,5-Tetrahydrodipicolinate <=> (2S,4S)-4-Hydroxy-2,3,4,5-tetrahydrodipicolinate. 2,3,4,5-Tetrahydrodipicolinate + NAD+ + H2O <=> (2S,4S)-4-Hydroxy-2,3,4,5-tetrahydrodipicolinate + NADH + H+ (R04198, EC 1.17.1.8). Catalysed by 4-hydroxy-tetrahydrodipicolinate reductase: dapB (ROP_67260).
2,3,4,5-Tetrahydrodipicolinate <=> (2S,4S)-4-Hydroxy-2,3,4,5-tetrahydrodipicolinate. 2,3,4,5-Tetrahydrodipicolinate + NADP+ + H2O <=> (2S,4S)-4-Hydroxy-2,3,4,5-tetrahydrodipicolinate + NADPH + H+ (R04199, EC 1.17.1.8). Catalysed by 4-hydroxy-tetrahydrodipicolinate reductase: dapB.
3-Chloro-cis,cis-muconate <=> Protoanemonin. 3-Chloro-cis,cis-muconate <=> Protoanemonin + Hydrochloric acid + CO2 (R05390, EC 5.5.1.1). Catalysed by muconate cycloisomerase: catB.
Protoanemonin <=> cis-Acetylacrylate. Protoanemonin + H2O <=> cis-Acetylacrylate (R05510, EC 3.1.1.45). Catalysed by carboxymethylenebutenolidase: ROP_14570, ROP_19800, ROP_35450, ROP_40040.
2-Bromomaleylacetate <=> 2-Maleylacetate. 2-Bromomaleylacetate + NADH + H+ <=> 2-Maleylacetate + NAD+ + Bromide (R07781, EC 1.3.1.32). Catalysed by maleylacetate reductase: macA.
2,3,4,5-Tetrahydrodipicolinate <=> N-Succinyl-2-L-amino-6-oxoheptanedioate. Succinyl-CoA + 2,3,4,5-Tetrahydrodipicolinate + H2O <=> CoA + N-Succinyl-2-L-amino-6-oxoheptanedioate (R04365, EC 2.3.1.117). Catalysed by 2,3,4,5-tetrahydropyridine-2,6-dicarboxylate N-succinyltransferase: dapD (ROP_60220).

This pathway is Microbial metabolism in diverse environments - Rhodococcus opacus B4.
KEGG pathway rop01120
